molybdenum cofactor biosynthesis in Psychrobacter sp.
Subsystem of Psychrobacter_sp__A1_bc48__testmultiplegenomes_RAST_fbamodel_SEED_model (TheMEMOLab/SalmonMicrobialGenomeAtlas_SMGA), a genome-scale metabolic model of Psychrobacter sp.. It holds 5 reactions and 9 genes.
The model file names no subsystems; reactions are grouped by the subsystem or pathway that their identifiers have in BiGG, VMH, KEGG or MetaCyc, so a group may be only a fragment of its pathway.

- PPi + Carboxyadenylated-MPT-synthases => ATP + MPT Synthases in the cytosol_0. adenylyltransferase and sulfurtransferase MOCS3 (EC 2.7.7.80), encoded by Psychrobacter_sp._A1_bc48__testmultiplegenomes.RAST.CDS.2025.
- Molybdopterin + 2 MPT Synthases => H2O + 8-amino-2,12,12-trihydroxy-4,4a,5a,6,9,10,11,11a,12,12a-decahydro-[1,3,2]dioxaphosphinino[4',5':5,6]pyrano[3,2-g]pteridine 2-oxide + 2 Thiocarboxylated-MPT-synthases in the cytosol_0. thiocarboxylated molybdopterin synthase cyclic pyranopterin monophosphate sulfurtransferase (EC 2.8.1.12), encoded by Psychrobacter_sp._A1_bc48__testmultiplegenomes.RAST.CDS.2502 or Psychrobacter_sp._A1_bc48__testmultiplegenomes.RAST.CDS.1873.
- H2O + (8S)-3',8-cyclo-7,8-dihydroguanosine 5'-triphosphate <=> PPi + 8-amino-2,12,12-trihydroxy-4,4a,5a,6,9,10,11,11a,12,12a-decahydro-[1,3,2]dioxaphosphinino[4',5':5,6]pyrano[3,2-g]pteridine 2-oxide in the cytosol_0. rxn45996_c0 (EC 4.6.1.17), encoded by Psychrobacter_sp._A1_bc48__testmultiplegenomes.RAST.CDS.2504 or Psychrobacter_sp._A1_bc48__testmultiplegenomes.RAST.CDS.1875.
- S-Adenosyl-L-methionine + GTP + A(H2) <=> L-Methionine + H+ + 5'-Deoxyadenosine + an oxidized electron carrier + (8S)-3',8-cyclo-7,8-dihydroguanosine 5'-triphosphate in the cytosol_0. rxn45425_c0 (EC 4.1.99.22), encoded by Psychrobacter_sp._A1_bc48__testmultiplegenomes.RAST.CDS.1878 or Psychrobacter_sp._A1_bc48__testmultiplegenomes.RAST.CDS.2507.
- H+ + Molybdate + 5'-O-{[({[(5aR,8R,9aR)-2-amino-4-oxo-6-sulfanyl-7-sulfido-3,5,5a,8,9a,10-hexahydro-4H-pyrano[3,2-g]pteridin-8-yl]methoxy}phosphinato)oxy]phosphinato}adenosine => H2O + AMP + Mo-molybdopterin in the cytosol_0. adenylyl molybdopterin molybdate molybdate transferase AMP forming (EC 2.10.1.1), encoded by Psychrobacter_sp._A1_bc48__testmultiplegenomes.RAST.CDS.2508 or Psychrobacter_sp._A1_bc48__testmultiplegenomes.RAST.CDS.1879.

Genes: Psychrobacter_sp._A1_bc48__testmultiplegenomes.RAST.CDS.2025, Psychrobacter_sp._A1_bc48__testmultiplegenomes.RAST.CDS.1878, Psychrobacter_sp._A1_bc48__testmultiplegenomes.RAST.CDS.2507, Psychrobacter_sp._A1_bc48__testmultiplegenomes.RAST.CDS.2504, Psychrobacter_sp._A1_bc48__testmultiplegenomes.RAST.CDS.1875, Psychrobacter_sp._A1_bc48__testmultiplegenomes.RAST.CDS.2508, Psychrobacter_sp._A1_bc48__testmultiplegenomes.RAST.CDS.1879, Psychrobacter_sp._A1_bc48__testmultiplegenomes.RAST.CDS.2502, Psychrobacter_sp._A1_bc48__testmultiplegenomes.RAST.CDS.1873